One subsystem of filtered-Reactions.tbl (DriesClose/Validation-PaRMMoSaHN), a genome-scale metabolic model of an organism or community that the file does not name: 5 reactions and 5 genes.

reaction | equation | compartment | EC | gene rule | PMID
hydrogen-carbonate:L-glutamine amido-ligase (ADP-forming, carbamate-phosphorylating) | H2O + 2 ATP + L-Glutamine + H2CO3 -> Phosphate + 2 H+ + 2 ADP + L-Glutamate + Carbamoylphosphate | cytosol | 6.3.5.5, 2.7.2.9 | BCPNCO_13450 and BCPNCO_13455 | -
Carbamoyl-phosphate:L-aspartate carbamoyltransferase | Carbamoylphosphate + L-Aspartate <-> Phosphate + H+ + N-Carbamoyl-L-aspartate | cytosol | 2.1.3.2 | BCPNCO_13505 | -
(S)-Dihydroorotate amidohydrolase | H2O + S-Dihydroorotate <-> H+ + N-Carbamoyl-L-aspartate | cytosol | 3.5.2.3 | BCPNCO_02835 | -
(S)-dihydroorotate:NAD+ oxidoreductase | NAD + S-Dihydroorotate -> H+ + NADH + Orotate | cytosol | 1.3.1.14 | BCPNCO_13485 | -
rxn07456 | NH3 + 2 ATP + H2CO3 -> Phosphate + 2 H+ + 2 ADP + Carbamoylphosphate | cytosol | 6.3.5.5, 2.7.2.9 | BCPNCO_13450 and BCPNCO_13455 | -

Subsystem: UMP biosynthesis III